One subsystem of iCW773_cbb (kaistsystemsbiology/MEResource), a genome-scale metabolic model of an organism or community that the file does not name: 8 reactions and 7 genes.
The model file names no subsystems; reactions are grouped by the subsystem or pathway that their identifiers have in BiGG, VMH, KEGG or MetaCyc, so a group may be only a fragment of its pathway.

1. ribose-5-phosphate isomerase, EC 5.3.1.6
   alpha-D-Ribose 5-phosphate ⇌ D-Ribulose 5-phosphate  (cytoplasm)
   Genes: cg2658

2. ribulose 5-phosphate 3-epimerase, EC 5.1.3.1
   D-Ribulose 5-phosphate ⇌ D-Xylulose 5-phosphate  (cytoplasm)
   Genes: cg1801

3. transketolase, EC 2.2.1.1
   D-Erythrose 4-phosphate + D-Xylulose 5-phosphate ⇌ D-Fructose 6-phosphate + Glyceraldehyde 3-phosphate  (cytoplasm)
   Genes: cg1776

4. transaldolase, EC 2.2.1.2
   Glyceraldehyde 3-phosphate + Sedoheptulose 7-phosphate ⇌ D-Erythrose 4-phosphate + D-Fructose 6-phosphate  (cytoplasm)
   Genes: cg1776

5. transketolase, EC 2.2.1.1
   alpha-D-Ribose 5-phosphate + D-Xylulose 5-phosphate ⇌ Glyceraldehyde 3-phosphate + Sedoheptulose 7-phosphate  (cytoplasm)
   Genes: cg1774

6. glucose 6-phosphate dehydrogenase, EC 1.1.1.363, 1.1.1.49
   D-Glucose 6-phosphate + NADP+ ⇌ 6-phospho-D-glucono-1,5-lactone + H+ + NADPH  (cytoplasm)
   Genes: cg1778

7. 6-phosphogluconolactonase, EC 3.1.1.31
   6-phospho-D-glucono-1,5-lactone + H2O → 6-Phospho-D-gluconate + H+  (cytoplasm)
   Genes: cg1780

8. phosphogluconate dehydrogenase, EC 1.1.1.351, 1.1.1.44
   6-Phospho-D-gluconate + NADP+ → CO2 + NADPH + D-Ribulose 5-phosphate  (cytoplasm)
   Genes: cg1643

Subsystem: Pentose phosphate pathway